One subsystem of Path2Models BMID000000142731, a genome-scale metabolic model of Helicobacter pylori (strain India7): 1 reaction and 1 gene.
The model assigns no subsystems; reactions are grouped by the KEGG pathway of their KEGG reaction, so a group may be only a fragment of its pathway. Arrows are two-way because the pipeline did not curate directions.

reaction | equation | compartment | EC | gene rule | PMID
D-glyceraldehyde-3-phosphate aldose-ketose-isomerase | glycerone phosphate ⇌ D-glyceraldehyde 3-phosphate | intracellular | 5.3.1.1 | HPIN_06170 | -

Subsystem: Inositol phosphate metabolism